Cardiolipin Biosynthesis CL(8:0/a-21:0/i-21:0/a-25:0) (PW436480)

Organism: Mus musculus
Category: Metabolic
Propagated by homology from PW375188

Summary:
Cardiolipin (CL) is an important component of the inner mitochondrial membrane where it constitutes about 20% of the total lipid composition. It is essential for the optimal function of numerous enzymes that are involved in mitochondrial energy metabolism (Wikipedia). Cardiolipin biosynthesis occurs mainly in the mitochondria, but there also exists an alternative synthesis route for CDP-diacylglycerol that takes place in the endoplasmic reticulum. This second route may supplement this pathway. All membrane-localized enzymes are coloured dark green in the image. First, dihydroxyacetone phosphate (or glycerone phosphate) from glycolysis is used by the cytosolic enzyme glycerol-3-phosphate dehydrogenase [NAD(+)] to synthesize sn-glycerol 3-phosphate. Second, the mitochondrial outer membrane enzyme glycerol-3-phosphate acyltransferase esterifies an acyl-group to the sn-1 position of sn-glycerol 3-phosphate to form 1-acyl-sn-glycerol 3-phosphate (lysophosphatidic acid or LPA). Third, the enzyme 1-acyl-sn-glycerol-3-phosphate acyltransferase converts LPA into phosphatidic acid (PA or 1,2-diacyl-sn-glycerol 3-phosphate) by esterifying an acyl-group to the sn-2 position of the glycerol backbone. PA is then transferred to the inner mitochondrial membrane to continue cardiolipin synthesis. Fourth, magnesium-dependent phosphatidate cytidylyltransferase catalyzes the conversion of PA into CDP-diacylglycerol. Fifth, CDP-diacylglycerol--glycerol-3-phosphate 3-phosphatidyltransferase synthesizes phosphatidylglycerophosphate (PGP). Sixth, phosphatidylglycerophosphatase and protein-tyrosine phosphatase dephosphorylates PGP to form phosphatidylglycerol (PG). Last, cardiolipin synthase catalyzes the synthesis of cardiolipin by transferring a phosphatidyl group from a second CDP-diacylglycerol to PG. It requires a divalent metal cation cofactor.

Proteins:
Glycerol-3-phosphate dehydrogenase [NAD(+)], cytoplasmic (Gpd1, P13707); Glycerol-3-phosphate dehydrogenase [NAD(+)], cytoplasmic (Gpd1, Q5DTS5); 1-Acyl-sn-glycerol-3-phosphate acyltransferase epsilon (Agpat5, Q9D1E8); 1-acyl-sn-glycerol-3-phosphate acyltransferase epsilon (Agpat5, Q8CGN6); Phosphatidate cytidylyltransferase 2 (Cds2, Q99L43); Phosphatidate cytidylyltransferase 2 (Cds2, Q6NSU1); CDP-diacylglycerol--glycerol-3-phosphate 3-phosphatidyltransferase, mitochondrial (Pgs1, Q8BHF7); CDP-diacylglycerol--glycerol-3-phosphate 3-phosphatidyltransferase, mitochondrial (Pgs1, Q8R4R7); Phosphatidylglycerophosphatase and protein-tyrosine phosphatase 1 (Ptpmt1, Q66GT5); Phosphatidylglycerophosphatase and protein-tyrosine phosphatase 1 (Ptpmt1, Q9D622); Glycerol-3-phosphate acyltransferase; Cardiolipin synthase

Genes in the diagram:
Gpam, Crls1

Metabolites:
Anteisoheneicosanoyl-CoA; CDP-DG(i-21:0/a-25:0); Coenzyme A; Cytidine monophosphate; Cytidine triphosphate; Dihydroxyacetone phosphate; Glycerol 3-phosphate; Hydrogen Ion; LysoPA(8:0/0:0); NAD; NADH; Octanoyl-CoA; PA(8:0/a-21:0); PG(16:0/16:0); Phosphate; Pyrophosphate; Water

Reactions among these elements:
1. Dihydroxyacetone phosphate + NADH => Glycerol 3-phosphate + NAD; catalysed by Glycerol-3-phosphate dehydrogenase [NAD(+)], cytoplasmic (Gpd1)
2. Octanoyl-CoA + Glycerol 3-phosphate => Coenzyme A + LysoPA(8:0/0:0); catalysed by Glycerol-3-phosphate acyltransferase (Gpam)
3. LysoPA(8:0/0:0) + Anteisoheneicosanoyl-CoA => Coenzyme A + PA(8:0/a-21:0); catalysed by 1-Acyl-sn-glycerol-3-phosphate acyltransferase epsilon